Path2Models BMID000000142029: Zeatin biosynthesis
Organism: Shewanella baltica (strain OS678)
1 reaction and 1 gene.
The model assigns no subsystems; reactions are grouped by the KEGG pathway of their KEGG reaction, so a group may be only a fragment of its pathway. Arrows are two-way because the pipeline did not curate directions.

- Dimethylallyl diphosphate + polynucleotide ⇌ diphosphate(3-) + tRNA containing 6-isopentenyladenosine in the intracellular. delta2-isopentenyl-diphosphate:tRNA isopentenyltransferase (EC 2.5.1.75, 2.5.1.8), encoded by miaA [Sbal678_3924]. KEGG R01122.